Fructose and mannose metabolism in Enterococcus faecalis 62
Subsystem of AGORA2 Enterococcus faecalis 62, a genome-scale metabolic model of Enterococcus faecalis 62, version 2.01. It holds 8 reactions and 6 genes.

1. D-Fructose 1-Phosphate D-Glyceraldehyde-3-Phosphate-Lyase, EC 4.1.2.13
   D-Fructose 1-phosphate <=> Dihydroxyacetone phosphate + D-Glyceraldehyde  (cytosol)
   Genes: EF62_RS08230

2. Hexokinase (D-Mannose:ATP), EC 2.7.1.1, 2.7.1.7
   ATP + D-Mannose => ADP + H+ + D-Mannose 6-phosphate  (cytosol)

3. Mannose-6-Phosphate Isomerase, EC 5.3.1.8
   D-Mannose 6-phosphate <=> D-Fructose 6-phosphate  (cytosol)
   Genes: EF62_RS14170

4. mannitol-1-phosphate 5-dehydrogenase, EC 1.1.1.17
   D-Mannitol 1-phosphate + NAD+ <=> D-Fructose 6-phosphate + H+ + NADH  (cytosol)
   Genes: EF62_RS03885

5. sorbitol-6-phosphate dehydrogenase, EC 1.1.1.140
   NAD+ + D-Sorbitol 6-phosphate <=> D-Fructose 6-phosphate + H+ + NADH  (cytosol)
   Genes: EF62_RS01955

6. Phosphomannomutase, EC 5.4.2.8
   D-Mannose 1-phosphate <=> D-Mannose 6-phosphate  (cytosol)
   Genes: EF62_RS13580

7. xylose isomerase, EC 5.3.1.5
   D-glucose <=> D-Fructose  (cytosol)
   Genes: EF62_RS04795

8. Hexokinase (D-Fructose:ATP), EC 2.7.1.1, 2.7.1.4
   ATP + D-Fructose => ADP + D-Fructose 6-phosphate + H+  (cytosol)